Fatty acid biosynthesis in Pleurocapsa sp. PCC 7327
Subsystem of Path2Models BMID000000142719, a genome-scale metabolic model of Pleurocapsa sp. PCC 7327. It holds 44 reactions and 18 genes.
The model assigns no subsystems; reactions are grouped by the KEGG pathway of their KEGG reaction, so a group may be only a fragment of its pathway. Arrows are two-way because the pipeline did not curate directions.

reaction | equation | compartment | EC | gene rule | PMID
MNXR1839_i: R07765 | H(+) + NADH(2-) + (2E)-Octadecenoyl-[acp] <-> Octadecanoyl-[acyl-carrier protein] + NAD(+) | intracellular | 1.3.1.93 | Ple7327_2384 | -
MNXR59480_i: Acyl-[acyl-carrier-protein],hydrogen-donor:oxygen oxidoreductase | Oleoyl-[acyl-carrier protein] + 2 H2O + an oxidized electron acceptor <-> Octadecanoyl-[acyl-carrier protein] + AH2 + dioxygen | intracellular | 1.14.19.2 | Ple7327_0060 or Ple7327_0265 or Ple7327_1440 | -
MNXR1835_i: Hexadecanoyl-[acyl-carrier protein]:malonyl-CoA C-acyltransferase(decarboxylating, oxoacyl- and enoyl-reducing) | H(+) + NADH(2-) + trans-Hexadec-2-enoyl-[acp] <-> NAD(+) + palmitoyl-[acyl-carrier protein] | intracellular | 1.3.1.9, 2.3.1.86 | Ple7327_2384 | -
MNXR36453_i: R07762 | CO(2) + 3-Oxostearoyl-[acp] + holo-[acyl-carrier protein] <-> carboxyacetyl-[acyl-carrier protein] + palmitoyl-[acyl-carrier protein] | intracellular | 2.3.1.179, 2.3.1.199, 2.3.1.41 | Ple7327_1792 or Ple7327_2973 | -
MNXR1836_i: Hexadecanoyl-[acyl-carrier protein:malonyl-CoA C-acyltransferase(decarboxylating, oxoacyl- and enoyl-reducing and thioester-hydrolysing) | H(+) + trans-Hexadec-2-enoyl-[acp] + NADPH <-> NADP(+) + palmitoyl-[acyl-carrier protein] | intracellular | 1.3.1.10, 2.3.1.85 | Ple7327_2384 | -
MNXR192_i: R07763 | H(+) + 3-Oxostearoyl-[acp] + NADPH <-> 3-Hydroxyoctadecanoyl-[acp] + NADP(+) | intracellular | 1.1.1.100 | Ple7327_0257 or Ple7327_1065 or Ple7327_4651 | -
MNXR148_i: R07764 | H2O + (2E)-Octadecenoyl-[acp] <-> 3-Hydroxyoctadecanoyl-[acp] | intracellular | 4.2.1.134 | Ple7327_1047 | -
MNXR190_i: (3R)-3-Hydroxypalmitoyl-[acyl-carrier-protein]:NADP+ oxidoreductase | H(+) + 3-oxopalmitoyl-[acyl-carrier protein] + NADPH <-> (3R)-3-Hydroxypalmitoyl-[acyl-carrier protein] + NADP(+) | intracellular | 1.1.1.100, 2.3.1.85, 2.3.1.86 | Ple7327_0257 or Ple7327_1065 or Ple7327_4651 | -
MNXR146_i: (3R)-3-Hydroxypalmitoyl-[acyl-carrier-protein] hydro-lyase | H2O + trans-Hexadec-2-enoyl-[acp] <-> (3R)-3-Hydroxypalmitoyl-[acyl-carrier protein] | intracellular | 2.3.1.85, 2.3.1.86, 4.2.1.59, 4.2.1.61 | Ple7327_1047 | -
MNXR188_i: (3R)-3-Hydroxytetradecanoyl-[acyl-carrier-protein]:NADP+ oxidoreductase | H(+) + 3-Oxotetradecanoyl-[acp] + NADPH <-> (3R)-3-Hydroxytetradecanoyl-[acyl-carrier protein] + NADP(+) | intracellular | 1.1.1.100, 2.3.1.85, 2.3.1.86 | Ple7327_0257 or Ple7327_1065 or Ple7327_4651 | -
MNXR144_i: (3R)-3-Hydroxypalmitoyl-[acyl-carrier-protein] hydro-lyase | H2O + trans-Tetradec-2-enoyl-[acp] <-> (3R)-3-Hydroxytetradecanoyl-[acyl-carrier protein] | intracellular | 2.3.1.85, 2.3.1.86, 4.2.1.59, 4.2.1.61 | Ple7327_1047 | -
MNXR186_i: (3R)-3-Hydroxydodecanoyl-[acyl-carrier-protein]:NADP+ oxidoreductase | H(+) + 3-Oxododecanoyl-[acp] + NADPH <-> (R)-3-Hydroxydodecanoyl-[acp] + NADP(+) | intracellular | 1.1.1.100, 2.3.1.85, 2.3.1.86 | Ple7327_0257 or Ple7327_1065 or Ple7327_4651 | -
MNXR142_i: (3R)-3-Hydroxybutanoyl-[acyl-carrier-protein] hydro-lyase | H2O + trans-Dodec-2-enoyl-[acp] <-> (R)-3-Hydroxydodecanoyl-[acp] | intracellular | 2.3.1.85, 2.3.1.86, 4.2.1.58, 4.2.1.59, 4.2.1.60, 4.2.1.61 | Ple7327_1047 | -
MNXR185_i: (3R)-3-Hydroxydecanoyl-[acyl-carrier-protein]:NADP+ oxidoreductase | H(+) + 3-Oxodecanoyl-[acp] + NADPH <-> (3R)-3-Hydroxydecanoyl-[acyl-carrier protein] + NADP(+) | intracellular | 1.1.1.100, 2.3.1.85, 2.3.1.86 | Ple7327_0257 or Ple7327_1065 or Ple7327_4651 | -
MNXR141_i: (3R)-3-Hydroxybutanoyl-[acyl-carrier-protein] hydro-lyase | H2O + trans-Dec-2-enoyl-[acp] <-> (3R)-3-Hydroxydecanoyl-[acyl-carrier protein] | intracellular | 2.3.1.85, 2.3.1.86, 4.2.1.58, 4.2.1.59, 4.2.1.60, 4.2.1.61 | Ple7327_1047 | -
MNXR196_i: (3R)-3-Hydroxyoctanoyl-[acyl-carrier-protein]:NADP+ oxidoreductase | H(+) + 3-Oxooctanoyl-[acp] + NADPH <-> (3R)-3-Hydroxyoctanoyl-[acyl-carrier protein] + NADP(+) | intracellular | 1.1.1.100, 2.3.1.85, 2.3.1.86 | Ple7327_0257 or Ple7327_1065 or Ple7327_4651 | -
MNXR152_i: (3R)-3-Hydroxybutanoyl-[acyl-carrier-protein] hydro-lyase | H2O + trans-Oct-2-enoyl-[acp] <-> (3R)-3-Hydroxyoctanoyl-[acyl-carrier protein] | intracellular | 2.3.1.85, 2.3.1.86, 4.2.1.58, 4.2.1.59, 4.2.1.61 | Ple7327_1047 | -
MNXR195_i: (3R)-3-Hydroxyhexanoyl-[acyl-carrier-protein]:NADP+ oxidoreductase | H(+) + 3-Oxohexanoyl-[acp] + NADPH <-> (R)-3-Hydroxyhexanoyl-[acp] + NADP(+) | intracellular | 1.1.1.100, 2.3.1.85, 2.3.1.86 | Ple7327_0257 or Ple7327_1065 or Ple7327_4651 | -
MNXR151_i: (3R)-3-Hydroxybutanoyl-[acyl-carrier-protein] hydro-lyase | H2O + trans-Hex-2-enoyl-[acp] <-> (R)-3-Hydroxyhexanoyl-[acp] | intracellular | 2.3.1.85, 2.3.1.86, 4.2.1.58, 4.2.1.59 | Ple7327_1047 | -
MNXR15709_i: (3R)-3-Hydroxybutanoyl-[acyl-carrier protein]:NADP+ oxidoreductase | H(+) + acetoacetyl-[acyl-carrier protein] + NADPH <-> NADP(+) + (3R)-3-Hydroxybutanoyl-[acyl-carrier protein] | intracellular | 1.1.1.100, 2.3.1.85, 2.3.1.86 | Ple7327_0257 or Ple7327_1065 or Ple7327_4651 | -
MNXR7646_i: (3R)-3-Hydroxybutanoyl-[acyl-carrier-protein] hydro-lyase | H2O + But-2-enoyl-[acyl-carrier protein] <-> (3R)-3-Hydroxybutanoyl-[acyl-carrier protein] | intracellular | 4.2.1.58, 4.2.1.59 | Ple7327_1047 | -
MNXR1832_i: Tetradecanoyl-[acyl-carrier protein]:malonyl-CoA C-acyltransferase(decarboxylating, oxoacyl- and enoyl-reducing and thioester-hydrolysing) | H(+) + trans-Tetradec-2-enoyl-[acp] + NADPH <-> NADP(+) + myristoyl-[acyl-carrier protein] | intracellular | 1.3.1.10, 2.3.1.85 | Ple7327_2384 | -
MNXR36129_i: Tetradecanoyl-[acyl-carrier protein]:malonyl-[acyl-carrier-protein] C-acyltransferase (decarboxylating) | CO(2) + 3-oxopalmitoyl-[acyl-carrier protein] + holo-[acyl-carrier protein] <-> carboxyacetyl-[acyl-carrier protein] + myristoyl-[acyl-carrier protein] | intracellular | 2.3.1.179, 2.3.1.180, 2.3.1.41, 2.3.1.85, 2.3.1.86 | Ple7327_1792 or Ple7327_2973 | -
MNXR36022_i: Acyl-[acyl-carrier-protein]:malonyl-[acyl-carrier-protein] C-acyltransferase (decarboxylating) | acetyl-[acyl-carrier protein] + carboxyacetyl-[acyl-carrier protein] <-> acetoacetyl-[acyl-carrier protein] + CO(2) + holo-[acyl-carrier protein] | intracellular | 2.3.1.179, 2.3.1.180, 2.3.1.41, 2.3.1.85, 2.3.1.86 | Ple7327_0441 or Ple7327_1792 or Ple7327_2973 | -
MNXR35617_i: acetyl-CoA:[acyl-carrier-protein] S-acetyltransferase | CoA + acetyl-[acyl-carrier protein] <-> acetyl-CoA(4-) + holo-[acyl-carrier protein] | intracellular | 2.3.1.179, 2.3.1.180, 2.3.1.38, 2.3.1.41, 2.3.1.85, 2.3.1.86 | Ple7327_0441 | -
MNXR54913_i: dodecanoyl-[acyl-carrier-protein]:malonyl-[acyl-carrier-protein] C-acyltransferase (decarboxylating) | CO(2) + 3-Oxotetradecanoyl-[acp] + holo-[acyl-carrier protein] <-> carboxyacetyl-[acyl-carrier protein] + a dodecanoyl-[acp] | intracellular | 2.3.1.179, 2.3.1.180, 2.3.1.41, 2.3.1.85, 2.3.1.86 | Ple7327_1792 or Ple7327_2973 | -
MNXR55308_i: Dodecanoyl-[acyl-carrier protein]:malonyl-CoA C-acyltransferase(decarboxylating, oxoacyl- and enoyl-reducing) | H(+) + NADH(2-) + trans-Dodec-2-enoyl-[acp] <-> a dodecanoyl-[acp] + NAD(+) | intracellular | 1.3.1.9, 2.3.1.86 | Ple7327_2384 | -
MNXR55309_i: Dodecanoyl-[acyl-carrier protein]: malonyl-CoA C-acyltransferase(decarboxylating, oxoacyl- and enoyl-reducing and thioester-hydrolysing) | H(+) + trans-Dodec-2-enoyl-[acp] + NADPH <-> NADP(+) + a dodecanoyl-[acp] | intracellular | 1.3.1.10, 2.3.1.85 | Ple7327_2384 | -
MNXR1826_i: Decanoyl-[acyl-carrier protein]:malonyl-CoA C-acyltransferase(decarboxylating, oxoacyl- and enoyl-reducing and thioester-hydrolysing) | H(+) + trans-Dec-2-enoyl-[acp] + NADPH <-> decanoyl-[acyl-carrier protein] + NADP(+) | intracellular | 1.3.1.10, 2.3.1.85 | Ple7327_2384 | -
MNXR36128_i: Decanoyl-[acyl-carrier protein]:malonyl-[acyl-carrier-protein] C-acyltransferase (decarboxylating) | CO(2) + 3-Oxododecanoyl-[acp] + holo-[acyl-carrier protein] <-> decanoyl-[acyl-carrier protein] + carboxyacetyl-[acyl-carrier protein] | intracellular | 2.3.1.179, 2.3.1.180, 2.3.1.41, 2.3.1.85, 2.3.1.86 | Ple7327_1792 or Ple7327_2973 | -
MNXR1825_i: Decanoyl-[acyl-carrier protein]:malonyl-CoA C-acyltransferase(decarboxylating, oxoacyl- and enoyl-reducing) | H(+) + NADH(2-) + trans-Dec-2-enoyl-[acp] <-> decanoyl-[acyl-carrier protein] + NAD(+) | intracellular | 1.3.1.9, 2.3.1.86 | Ple7327_2384 | -
MNXR1831_i: Tetradecanoyl-[acyl-carrier protein]:malonyl-CoA C-acyltransferase(decarboxylating, oxoacyl- and enoyl-reducing) | H(+) + NADH(2-) + trans-Tetradec-2-enoyl-[acp] <-> myristoyl-[acyl-carrier protein] + NAD(+) | intracellular | 1.3.1.9, 2.3.1.86 | Ple7327_2384 | -
MNXR1847_i: Octanoyl-[acyl-carrier protein]:malonyl-CoA C-acyltransferase(decarboxylating, oxoacyl- and enoyl-reducing) | H(+) + NADH(2-) + trans-Oct-2-enoyl-[acp] <-> NAD(+) + octanoyl-[acyl-carrier protein] | intracellular | 1.3.1.9, 2.3.1.86 | Ple7327_2384 | -
MNXR1845_i: Hexanoyl-[acyl-carrier protein]:malonyl-CoA C-acyltransferase(decarboxylating, oxoacyl- and enoyl-reducing) | H(+) + NADH(2-) + trans-Hex-2-enoyl-[acp] <-> Hexanoyl-[acp] + NAD(+) | intracellular | 1.3.1.9, 2.3.1.86 | Ple7327_2384 | -
MNXR36126_i: hexanoyl-[acyl-carrier protein]:malonyl-[acyl-carrier-protein] C-acyltransferase (decarboxylating) | CO(2) + 3-Oxooctanoyl-[acp] + holo-[acyl-carrier protein] <-> carboxyacetyl-[acyl-carrier protein] + Hexanoyl-[acp] | intracellular | 2.3.1.179, 2.3.1.180, 2.3.1.41, 2.3.1.85, 2.3.1.86 | Ple7327_1792 or Ple7327_2973 | -
MNXR1846_i: Hexanoyl-[acyl-carrier protein]:oxoacyl- and enoyl-reducing and thioester-hydrolysing) | H(+) + trans-Hex-2-enoyl-[acp] + NADPH <-> Hexanoyl-[acp] + NADP(+) | intracellular | 1.3.1.10, 2.3.1.85 | Ple7327_2384 | -
MNXR1848_i: Octanoyl-[acyl-carrier protein]:malonyl-CoA C-acyltransferase(decarboxylating, oxoacyl- and enoyl-reducing and thioester-hydrolysing) | H(+) + trans-Oct-2-enoyl-[acp] + NADPH <-> NADP(+) + octanoyl-[acyl-carrier protein] | intracellular | 1.3.1.10, 2.3.1.85 | Ple7327_2384 | -
MNXR1844_i: Butyryl-[acyl-carrier protein]:malonyl-CoA C-acyltransferase(decarboxylating, oxoacyl- and enoyl-reducing and thioester-hydrolysing) | H(+) + But-2-enoyl-[acyl-carrier protein] + NADPH <-> Butyryl-[acp] + NADP(+) | intracellular | 1.3.1.10 | Ple7327_2384 | -
MNXR36125_i: butyryl-[acyl-carrier protein]:malonyl-[acyl-carrier-protein] C-acyltransferase (decarboxylating) | CO(2) + 3-Oxohexanoyl-[acp] + holo-[acyl-carrier protein] <-> carboxyacetyl-[acyl-carrier protein] + Butyryl-[acp] | intracellular | 2.3.1.179, 2.3.1.180, 2.3.1.41, 2.3.1.85, 2.3.1.86 | Ple7327_1792 or Ple7327_2973 | -
MNXR1843_i: Butyryl-[acyl-carrier protein]:malonyl-CoA C-acyltransferase(decarboxylating, oxoacyl- and enoyl-reducing) | H(+) + NADH(2-) + But-2-enoyl-[acyl-carrier protein] <-> Butyryl-[acp] + NAD(+) | intracellular | 1.3.1.9, 2.3.1.86 | Ple7327_2384 | -
MNXR36127_i: Octanoyl-[acyl-carrier protein]:malonyl-[acyl-carrier-protein] C-acyltransferase (decarboxylating) | CO(2) + 3-Oxodecanoyl-[acp] + holo-[acyl-carrier protein] <-> carboxyacetyl-[acyl-carrier protein] + octanoyl-[acyl-carrier protein] | intracellular | 2.3.1.179, 2.3.1.180, 2.3.1.41, 2.3.1.85, 2.3.1.86 | Ple7327_1792 or Ple7327_2973 | -
MNXR35619_i: Malonyl-CoA:[acyl-carrier-protein] S-malonyltransferase | CoA + carboxyacetyl-[acyl-carrier protein] <-> malonyl-CoA(5-) + holo-[acyl-carrier protein] | intracellular | 2.3.1.0, 2.3.1.39, 2.3.1.85, 2.3.1.86 | Ple7327_0442 | -
MNXR358_i: Acetyl-CoA:carbon-dioxide ligase (ADP-forming) | H(+) + malonyl-CoA(5-) + ADP + phosphate <-> acetyl-CoA(4-) + ATP + bicarbonate | intracellular | 6.4.1.2 | Ple7327_0530 or Ple7327_2454 or Ple7327_3938 or Ple7327_4508 | -
MNXR2003_i: Palmitate:CoA ligase (AMP-forming) | diphosphate(3-) + AMP + palmitoyl-CoA <-> palmitate + CoA + ATP | intracellular | 6.2.1.12, 6.2.1.3 | Ple7327_1436 or Ple7327_3129 | -

Genes: Ple7327_2384, Ple7327_1047, Ple7327_1792, Ple7327_2973, Ple7327_0257, Ple7327_1065, Ple7327_4651, Ple7327_0441, Ple7327_0442, Ple7327_1436, Ple7327_3129, Ple7327_0530, Ple7327_2454, Ple7327_3938, Ple7327_4508, Ple7327_0060, Ple7327_0265, Ple7327_1440